286636.3 (emmamglass/PATHGENN): Fatty acid biosynthesis
Organism: Streptococcus pyogenes MGAS10394
36 reactions and 13 genes.
The model file names no subsystems; reactions are grouped by the subsystem or pathway that their identifiers have in BiGG, VMH, KEGG or MetaCyc, so a group may be only a fragment of its pathway.
The model names genes by KEGG entries, such as spm:spyM18_1817. These are probably homologs, not this organism's own genes.

- ATP + Acetyl-CoA + H2CO3 => Malonyl-CoA + ADP + Phosphate + H+ in the cytosol. ACCOACr (EC 6.4.1.2), encoded by spm:spyM18_1817 or spm:spyM18_1819 or spa:M6_Spy1478 or spm:spyM18_1816.
- H+ + Malonyl-CoA + ACP <=> CoA + Malonyl-acyl-carrierprotein- in the cytosol. FabD (EC 2.3.1.39, 2.3.1.85, 2.3.1.86), encoded by spm:spyM18_1822.
- Malonyl-acyl-carrierprotein- + Butyryl-ACP <=> CO2 + 3-Oxohexanoyl-[acp] + ACP in the cytosol. 3-oxo-hexanoyl-[acyl-carrier protein] synthase (EC 2.3.1.179, 2.3.1.180, 2.3.1.41), encoded by spa:M6_Spy1483.
- D-3-Hydroxyhexanoyl-[acp] + NADP <=> 3-Oxohexanoyl-[acp] + NADPH in the cytosol. 3-Hydroxyhexanoyl-[Acyl-Carrier Protein] Reductase (EC 1.1.1.100, 2.3.1.85, 2.3.1.86), encoded by spy:SPy_1749 or spa:M6_Spy0383.
- Octanoyl-ACP + H2O <=> octanoate + ACP + H+ in the cytosol. Fatty-Acyl-Acp Hydrolase (N-C8:0) (EC 3.1.2.-, 3.1.2.14), encoded by spa:M6_Spy0791.
- Decanoyl-ACP + H2O <=> Decanoate + H+ + ACP in the cytosol. Fatty-Acyl-Acp Hydrolase (N-C10:0) (EC 3.1.2.-, 3.1.2.14), encoded by spa:M6_Spy0791.
- Dodecanoyl-ACP + H2O <=> ddca + H+ + ACP in the cytosol. 3.1.2.21-RXN (EC 3.1.2.14), encoded by spa:M6_Spy0791.
- Myristoyl-ACP + Malonyl-acyl-carrierprotein- <=> CO2 + 3-oxohexadecanoyl-acp + ACP in the cytosol. 3-oxoacyl-[acyl-carrier-protein] synthase (EC 2.3.1.179, 2.3.1.180, 2.3.1.41), encoded by spa:M6_Spy1483.
- R-3-hydroxypalmitoyl-acyl-carrierprotein- + NADP + 2 H+ <=> 3-oxohexadecanoyl-acp + NADPH in the cytosol. (3R)-3-Hydroxypalmitoyl-[acyl-carrier-protein]:NADP+ oxidoreductase (EC 1.1.1.100, 2.3.1.85, 2.3.1.86), encoded by spy:SPy_1749 or spa:M6_Spy0383.
- Octanoyl-ACP + Malonyl-acyl-carrierprotein- <=> CO2 + 3-oxodecanoyl-acp + ACP in the cytosol. 3-oxo-decanoyl-[acyl-carrier protein] synthase (EC 2.3.1.179, 2.3.1.180, 2.3.1.41), encoded by spa:M6_Spy1483.
- (R)-3-Hydroxydecanoyl-[acyl-carrier protein] + NADP <=> 3-oxodecanoyl-acp + NADPH + H+ in the cytosol. (3R)-3-Hydroxydecanoyl-[acyl-carrier-protein]:NADP+ oxidoreductase (EC 1.1.1.100, 2.3.1.85, 2.3.1.86), encoded by spy:SPy_1749 or spa:M6_Spy0383.
- Dodecanoyl-ACP + Malonyl-acyl-carrierprotein- <=> CO2 + 3-oxotetradecanoyl-acp + ACP in the cytosol. Beta-Ketoacyl-Acp Synthetase (EC 2.3.1.179, 2.3.1.180, 2.3.1.41), encoded by spa:M6_Spy1483.
- HMA + NADP <=> 3-oxotetradecanoyl-acp + NADPH in the cytosol. 3-Oxo-Meristoyl-[Acyl-Carrier Protein] Reductase (EC 1.1.1.100, 2.3.1.85, 2.3.1.86), encoded by spy:SPy_1749 or spa:M6_Spy0383.
- H+ + Hexanoyl-ACP + Malonyl-acyl-carrierprotein- <=> CO2 + 3-oxooctanoyl-acp + ACP in the cytosol. 3-oxo-octanoyl-[acyl-carrier protein] synthase (EC 2.3.1.179, 2.3.1.180, 2.3.1.41), encoded by spa:M6_Spy1483.
- (R)-3-Hydroxyoctanoyl-[acyl-carrier protein] + NADP <=> 3-oxooctanoyl-acp + NADPH + H+ in the cytosol. (3R)-3-Hydroxyoctanoyl-[acyl-carrier-protein]:NADP+ oxidoreductase (EC 1.1.1.100, 2.3.1.85, 2.3.1.86), encoded by spy:SPy_1749 or spa:M6_Spy0383.
- Acetyl-ACP + Malonyl-acyl-carrierprotein- <=> CO2 + Acetoacetyl-ACP + ACP in the cytosol. Acetoacetyl-[Acyl-Carrier Protein] Synthase (EC 2.3.1.179, 2.3.1.180, 2.3.1.41), encoded by spa:M6_Spy1483.
- (R)-3-Hydroxybutanoyl-[acyl-carrier protein] + NADP <=> Acetoacetyl-ACP + NADPH in the cytosol. (3R)-3-Hydroxybutanoyl-[acyl-carrier protein]:NADP+ oxidoreductase (EC 1.1.1.100, 2.3.1.85, 2.3.1.86), encoded by spy:SPy_1749 or spa:M6_Spy0383.
- Decanoyl-ACP + Malonyl-acyl-carrierprotein- <=> CO2 + 3-oxododecanoyl-acp + ACP in the cytosol. 3-oxo-dodecanoyl-[acyl-carrier protein] synthase (EC 2.3.1.179, 2.3.1.180, 2.3.1.41), encoded by spa:M6_Spy1483.
- D-3-Hydroxydodecanoyl-[acp] + NADP <=> 3-oxododecanoyl-acp + NADPH in the cytosol. 3-Oxo-Dodecanoyl-[Acyl-Carrier Protein] Reductase (EC 1.1.1.100, 2.3.1.85, 2.3.1.86), encoded by spy:SPy_1749 or spa:M6_Spy0383.
- H+ + hexadecanoyl-acp + Malonyl-acyl-carrierprotein- <=> 3-Oxostearoyl-[acp] + CO2 + ACP in the cytosol. 3-Oxoacyl-[Acyl-Carrier-Protein] Synthase Homolog (EC 2.3.1.-, 2.3.1.179, 2.3.1.41), encoded by spa:M6_Spy1483.
- (R)-3-Hydroxyoctanoyl-[acyl-carrier protein] <=> (2E)-Octenoyl-[acp] + H2O in the cytosol. Fatty-Acid Synthase (EC 2.3.1.85, 2.3.1.86, 4.2.1.58), encoded by spz:M5005_Spy1487.
- NAD + Octanoyl-ACP <=> NADH + H+ + (2E)-Octenoyl-[acp] in the cytosol. Trans Oct-2-Enoyl-[Acp] Reductase (EC 1.3.1.9, 2.3.1.86), encoded by spy:SPy_1751.
- D-3-Hydroxyhexanoyl-[acp] <=> (2E)-Hexenoyl-[acp] + H2O in the cytosol. Fatty-Acid Synthase (EC 2.3.1.85, 2.3.1.86, 4.2.1.58), encoded by spz:M5005_Spy1487.
- Hexanoyl-ACP + NAD <=> NADH + H+ + (2E)-Hexenoyl-[acp] in the cytosol. Trans Hex-2-Enoyl-[Acp]-Reductase (EC 1.3.1.9, 2.3.1.86), encoded by spy:SPy_1751.
- (R)-3-Hydroxydecanoyl-[acyl-carrier protein] <=> H2O + H+ + (2E)-Decenoyl-[acp] in the cytosol. Fatty-Acid Synthase (EC 2.3.1.85, 2.3.1.86, 4.2.1.58), encoded by spz:M5005_Spy1487.
- (2E)-Decenoyl-[acp] <=> cis-3-Decenoyl-[acyl-carrier protein] in the cytosol. decenoyl-[acyl-carrier-protein] delta2-trans-delta3-cis-isomerase (EC 5.3.3.14), encoded by spm:spyM18_1829.
- NAD + Decanoyl-ACP <=> NADH + 2 H+ + (2E)-Decenoyl-[acp] in the cytosol. 2enoyl-acp reductase (c10:0) (EC 1.3.1.9, 2.3.1.86), encoded by spy:SPy_1751.
- (R)-3-Hydroxybutanoyl-[acyl-carrier protein] <=> But-2-enoyl-[acyl-carrier protein] + H2O in the cytosol. Crotonoyl-[Acyl-Carrier-Protein] Hydratase (EC 4.2.1.58), encoded by spz:M5005_Spy1487.
- Butyryl-ACP + NAD <=> NADH + 2 H+ + But-2-enoyl-[acyl-carrier protein] in the cytosol. 2enoyl-acp reductase (c4:0) (EC 1.3.1.9, 2.3.1.86), encoded by spy:SPy_1751.
- D-3-Hydroxydodecanoyl-[acp] <=> (2E)-Dodecenoyl-[acp] + H2O in the cytosol. Fatty-Acid Synthase (EC 2.3.1.85, 2.3.1.86, 4.2.1.58), encoded by spz:M5005_Spy1487.
- NAD + Dodecanoyl-ACP <=> NADH + 2 H+ + (2E)-Dodecenoyl-[acp] in the cytosol. Trans Dodec-2-Enoyl-[Acp] Reductase (EC 1.3.1.9, 2.3.1.86), encoded by spy:SPy_1751.
- HMA <=> (2E)-Tetradecenoyl-[acp] + H2O in the cytosol. Fatty-Acid Synthase (EC 2.3.1.85, 2.3.1.86, 4.2.1.59), encoded by spz:M5005_Spy1487.
- Myristoyl-ACP + NAD <=> NADH + 2 H+ + (2E)-Tetradecenoyl-[acp] in the cytosol. C-acyltransferase(decarboxylating, oxoacyl- and enoyl-reducing) (EC 1.3.1.9, 2.3.1.86), encoded by spy:SPy_1751.
- 2 H+ + R-3-hydroxypalmitoyl-acyl-carrierprotein- <=> (2E)-Hexadecenoyl-[acp] + H2O in the cytosol. Fatty-Acid Synthase (EC 2.3.1.85, 2.3.1.86, 4.2.1.61), encoded by spz:M5005_Spy1487.
- hexadecanoyl-acp + NAD <=> NADH + H+ + (2E)-Hexadecenoyl-[acp] in the cytosol. 2enoyl-acp reductase (c16:0) (EC 1.3.1.9, 2.3.1.86), encoded by spy:SPy_1751.
- ATP + CoA + Palmitate => PPi + AMP + H+ + Palmitoyl-CoA in the cytosol. Acyl-Coenzyme A Ligase (EC 6.2.1.3), encoded by spa:M6_Spy0467.